Porphyrin and chlorophyll metabolism in Gardnerella vaginalis
Subsystem of 2702.336 (emmamglass/bacterialvaginosis_interactions), a genome-scale metabolic model of Gardnerella vaginalis. It holds 8 reactions and 11 genes.
The model file names no subsystems; reactions are grouped by the subsystem or pathway that their identifiers have in BiGG, VMH, KEGG or MetaCyc, so a group may be only a fragment of its pathway.
Identifiers like ckp:ckrop_1905 are KEGG genes, often of other species, which seem to stand in for this genome's matching genes.

1. (S)-4-Amino-5-oxopentanoate 4,5-aminomutase (rxn38136_c), EC 5.4.3.8
   L-Glutamate1-semialdehyde ⇌ 5-Aminolevulinate  (cytosol)
   Genes: ckp:ckrop_1905

2. S-Adenosyl-L-Methionine:Cobalt-Precorrin-5B (C1)-Methyltransferase (rxn07587_c), EC 2.1.1.195
   S-Adenosyl-L-methionine + Cobalt-precorrin 5B ⇌ S-Adenosyl-homocysteine + Cobalt-precorrin 6 + H+  (cytosol)
   Genes: fpa:FPR_29210 or pth:PTH_0951 or fpr:FP2_02770 or fpra:CG447_11805

3. Coproporphyrinogen-Iii:S-Adenosyl-L-Methionine Oxidoreductase(Decarboxylating) (rxn32318_c), EC 1.3.98.3, 1.3.99.22
   CoproporphyrinogenIII + 2 S-Adenosyl-L-methionine ⇌ 2 L-Methionine + ProtoporphyrinogenIX + 2 5'-Deoxyadenosine + 2 CO2  (cytosol)
   Genes: dfo:Dform_00671

4. Protoporphyrinogen Oxidase (rxn20627_c), EC 1.3.3.4
   3 O2 + ProtoporphyrinogenIX ⇌ 3 H2O2 + Protoporphyrin  (cytosol)

5. Magnesium-protoporphyrin IX chelatase (rxn38539_c), EC 6.6.1.1
   Mg + Protoporphyrin + H2O + ATP ⇌ Mg-protoporphyrin IX + ADP + Phosphate + 3 H+  (cytosol)
   Genes: mka:MK0192 or ssan:NX02_18490

6. adenosylcobyric acid synthase (glutamine-hydrolysing) (rxn03540_c), EC 6.3.5.10
   Adenosyl cobyrinate diamide + 4 H2O + 4 ATP + 4 L-Glutamine ⇌ Adenosylcobyric acid + 4 ADP + 4 Phosphate + 4 L-Glutamate + 4 H+  (cytosol)
   Genes: lgn:ABM34_00760

7. Anaerobic Cobalt Chelatase (rxn37661_c), EC 4.99.1.3
   Co2+ + Sirohydrochlorin ⇌ Cobalt-precorrin 2 + 2 H+  (cytosol)
   Genes: kal:KALB_1452

8. alpha-ribazole 5-phosphate phosphatase (rxn03150_c), EC 3.1.3.73
   alpha-Ribazole 5'-phosphate + H2O → alpha-Ribazole + Phosphate  (cytosol)
   Genes: cjk:jk0669